One subsystem of 699186.6 (emmamglass/PATHGENN), a genome-scale metabolic model of Enterococcus faecalis R712: 4 reactions and 11 genes.
The model file names no subsystems; reactions are grouped by the subsystem or pathway that their identifiers have in BiGG, VMH, KEGG or MetaCyc, so a group may be only a fragment of its pathway.
The model names genes by KEGG entries, such as oih:OB2536. These are probably homologs, not this organism's own genes.

1. 5-amino-6-(5-phosphoribitylamino)uracil phosphatase, EC 3.1.3.-, 3.1.3.104
   5-Amino-6--5-phosphoribitylaminouracil + H2O -> 4--1-D-Ribitylamino-5-aminouracil + Phosphate  (cytosol)
   Genes: oih:OB2536 or anm:GFC28_401 or bpum:BW16_17355 or efa:EF1039 or erm:EYR00_04730 or bql:LL3_03721 or sscz:RN70_09385 or vig:BKP57_17365

2. ATP:riboflavin 5'-phosphotransferase, EC 2.7.1.26
   Riboflavin + ATP <-> ADP + FMN  (cytosol)
   Genes: clo:HMPREF0868_0253 or sbr:SY1_23010 or efl:EF62_1737

3. ATP:FMN adenylyltransferase, EC 2.7.7.2
   ATP + FMN -> FAD + PPi  (cytosol)
   Genes: clo:HMPREF0868_0253 or sbr:SY1_23010 or efl:EF62_1737

4. Fmn Hydrolase, EC 3.1.3.-, 3.1.3.102, 3.1.3.2
   H2O + FMN -> Phosphate + H+ + Riboflavin  (cytosol)
   Genes: erm:EYR00_04730

Genes: oih:OB2536, anm:GFC28_401, bpum:BW16_17355, efa:EF1039, erm:EYR00_04730, bql:LL3_03721, sscz:RN70_09385, vig:BKP57_17365, clo:HMPREF0868_0253, sbr:SY1_23010, efl:EF62_1737

Subsystem: Riboflavin metabolism